Path2Models BMID000000142663: Pantothenate and CoA biosynthesis
Organism: Glaciecola psychrophila 170
19 reactions and 19 genes.
The model assigns no subsystems; reactions are grouped by the KEGG pathway of their KEGG reaction, so a group may be only a fragment of its pathway. Arrows are two-way because the pipeline did not curate directions.

- H(+) + 2 pyruvate <=> CO(2) + 2-acetyllactate in the intracellular. pyruvate:pyruvate acetaldehydetransferase (decarboxylating) (EC 2.2.1.6, 4.1.3.18), encoded by C427_4474 or C427_4475 or C427_4947.
- H(+) + 2-acetyllactate + NADPH <=> NADP(+) + 2,3-dihydroxy-3-methylbutanoate in the intracellular. 2,3-Dihydroxy-3-methylbutanoate:NADP+ oxidoreductase (isomerizing) (EC 1.1.1.86), encoded by C427_0044.
- 2,3-dihydroxy-3-methylbutanoate <=> H2O + 3-methyl-2-oxobutanoate in the intracellular. 2,3-Dihydroxy-3-methylbutanoate hydro-lyase (EC 4.2.1.9), encoded by C427_1785.
- 3-methyl-2-oxobutanoate + L-glutamate <=> L-valine zwitterion + 2-oxoglutarate in the intracellular. L-Valine:2-oxoglutarate aminotransferase (EC 2.6.1.42, 2.6.1.6), encoded by C427_3917 or C427_2819 or C427_3613.
- (6R)-5,10-methylenetetrahydrofolate + H2O + 3-methyl-2-oxobutanoate <=> (6S)-5,6,7,8-tetrahydrofolate + 2-dehydropantoate in the intracellular. 5,10-Methylenetetrahydrofolate:3-methyl-2-oxobutanoate hydroxymethyltransferase (EC 2.1.2.11), encoded by C427_0540.
- H(+) + NADPH + 2-dehydropantoate <=> NADP(+) + (R)-pantoate in the intracellular. (R)-Pantoate:NADP+ 2-oxidoreductase (EC 1.1.1.169), encoded by C427_0305 or C427_3068 or C427_3578.
- H(+) + diphosphate(3-) + AMP + (R)-pantothenate <=> beta-alanine zwitterion + ATP + (R)-pantoate in the intracellular. (R)-Pantoate:beta-alanine ligase (AMP-forming) (EC 6.3.2.1), encoded by C427_0541.
- H(+) + L-aspartate(1-) <=> CO(2) + beta-alanine zwitterion in the intracellular. L-aspartate 1-carboxy-lyase (beta-alanine-forming) (EC 4.1.1.11, 4.1.1.15), encoded by C427_0542.
- H2O + (R)-pantothenate <=> beta-alanine zwitterion + (R)-pantoate in the intracellular. Pantothenate amidohydrolase (EC 3.5.1.22), encoded by C427_0541.
- H(+) + N-[(R)-4-phosphonatopantothenoyl]-L-cysteinate <=> CO(2) + D-pantetheine 4'-phosphate in the intracellular. N-[(R)-4'-Phosphopantothenoyl]-L-cysteine carboxy-lyase (EC 4.1.1.36), encoded by C427_0055.
- H(+) + D-pantetheine 4'-phosphate + ADP <=> pantetheine + ATP in the intracellular. ATP:pantothenate 4'-phosphotransferase (EC 2.7.1.33, 2.7.1.34), encoded by C427_5189.
- H(+) + ATP + D-pantetheine 4'-phosphate <=> diphosphate(3-) + 3'-dephospho-CoA(2-) in the intracellular. ATP:pantetheine-4'-phosphate adenylyltransferase (EC 2.7.7.3), encoded by C427_0065.
- H(+) + CoA + ADP <=> ATP + 3'-dephospho-CoA(2-) in the intracellular. ATP:dephospho-CoA 3'-phosphotransferase (EC 2.7.1.24), encoded by C427_1462.
- H2O + 3'-dephospho-CoA(2-) <=> 2 H(+) + AMP + D-pantetheine 4'-phosphate in the intracellular. Dephospho-CoA nucleotidohydrolase (EC 3.6.1.9), encoded by C427_0065.
- H(+) + diphosphate(3-) + AMP + N-[(R)-4-phosphonatopantothenoyl]-L-cysteinate <=> ATP + (R)-4'-phosphopantothenate + L-cysteine zwitterion in the intracellular. (R)-4'-Phosphopantothenate:L-cysteine ligase (EC 6.3.2.5), encoded by C427_0055.
- (R)-4'-phosphopantothenate + L-cysteine zwitterion + CTP(3-) <=> H(+) + diphosphate(3-) + CMP + N-[(R)-4-phosphonatopantothenoyl]-L-cysteinate in the intracellular. (R)-4'-Phosphopantothenate:L-cysteine ligase (EC 6.3.2.5), encoded by C427_0055.
- H(+) + N-[(R)-4-phosphonatopantothenoyl]-L-cysteinate + ADP <=> ATP + N-[(R)-pantothenoyl]-L-cysteinate in the intracellular. ATP:pantothenate 4'-phosphotransferase (EC 2.7.1.33), encoded by C427_5189.
- H(+) + (R)-4'-phosphopantothenate + ADP <=> ATP + (R)-pantothenate in the intracellular. ATP:pantothenate 4'-phosphotransferase (EC 2.7.1.33), encoded by C427_5189.
- CoA + apo-[acyl-carrier protein] <=> adenosine 3',5'-bisphosphate + holo-[acyl-carrier protein] in the intracellular. CoA:apo-[acyl-carrier-protein] pantetheinephosphotransferase (EC 2.7.8.-, 2.7.8.7), encoded by C427_0861.

Genes: C427_3917, C427_2819, C427_3613, C427_1785, C427_4474, C427_4475, C427_4947, C427_0541, C427_0542, C427_1462, C427_0861, C427_5189, C427_0055, C427_0305, C427_3068, C427_3578, C427_0540, C427_0044, C427_0065